iCre1355_auto (FarukEfe/McMasterU-iGEM-2025-Modelling): Transport, flagella
Organism: Chlamydomonas reinhardtii
7 reactions and 5 genes.

- NADPH [cytosol] ⇌ NADPH [flagellum]. NADPH transport, flagella, no gene assigned.
- NADP+ [cytosol] ⇌ NADP+ [flagellum]. NADP transport, flagella, no gene assigned.
- Oxaloacetate [cytosol] ⇌ Oxaloacetate [flagellum]. oxaloacetate transport via diffusion, flagellum (EC 5.3.2.2), no gene assigned.
- beta-D-Fructose 1,6-bisphosphate [cytosol] ⇌ beta-D-Fructose 1,6-bisphosphate [flagellum]. fdp transport, flagellar, no gene assigned.
- H2O [cytosol] ⇌ H2O [flagellum]. H2O periplasm transport, encoded by Cre12.g549300.t1.2 or Cre17.g711250.t1.2.
- H+ [cytosol] + Phosphate [cytosol] ⇌ H+ [flagellum] + Phosphate [flagellum]. Phosphate transport, periplasm, encoded by Cre16.g686750.t1.2 or Cre16.g686850.t1.2 or Cre02.g075050.t1.2.
- Pyruvate [cytosol] ⇌ Pyruvate [flagellum]. pyruvate transport by free diffusion, flagellar, no gene assigned.

Genes: Cre12.g549300.t1.2, Cre17.g711250.t1.2, Cre16.g686750.t1.2, Cre16.g686850.t1.2, Cre02.g075050.t1.2